Tryptophan metabolism in Pseudomonas aeruginosa C3719
Subsystem of AGORA2 Pseudomonas aeruginosa C3719, a genome-scale metabolic model of Pseudomonas aeruginosa C3719, version 2.01. It holds 20 reactions and 48 genes.
Reactions are grouped by the subsystem they have in other AGORA2 strains.

reaction | equation | compartment | EC | gene rule | PMID
5HLTDL: 5-Hydroxy-L-Tryptophan Decarboxy-Lyase | 5-hydroxy-L-tryptophan + H+ => CO2 + Serotonin | cytoplasm | 4.1.1.28 | PACG_RS08900 | -
5HOXINDACTO2OX: 5-Hydroxyindoleacetaldehyde:Oxygen Oxidoreductase | (5-hydroxyindol-3-yl)acetaldehyde + H2O + O2 => 5-Hydroxyindoleacetate + Hydrogen peroxide + H+ | cytoplasm | 1.2.3.1 | WP_003116296.1 | -
5HXKYNDCL: 5-Hydroxykynurenamine Decarboxy-Lyase | 5-hydroxykynurenine + H+ => 5-Hydroxykynurenamine + CO2 | cytoplasm | 4.1.1.28 | PACG_RS08900 | -
ACACT1r: Acetyl Coenzyme A C-Acetyltransferase | 2 Acetyl-CoA <=> Acetoacetyl-CoA + CoA | cytoplasm | 2.3.1.9 | PACG_RS13190 or PACG_RS32225 or PACG_RS19190 or PACG_RS14500 or WP_003113978.1 or PACG_RS23515 or PACG_RS21335 or PACG_RS18845 or PACG_RS23515 or PACG_RS36820 or WP_003087747.1 or PACG_RS32225 or WP_003100416.1 or PACG_RS19190 or PACG_RS13190 or WP_003118077.1 or WP_003102247.1 or WP_004345417.1 or PACG_RS21885 or PACG_RS18845 or PACG_RS21335 or WP_003102299.1 | -
ANS: anthranilate synthase | chorismate + L-glutamine => anthranilate + L-glutamate + H+ + Pyruvate | cytoplasm | 4.1.3.27 | ((PACG_RS36680 or PACG_RS25330) and (PACG_RS25420 or PACG_RS36675)) or PACG_RS35710 or WP_003116499.1 | -
ANPRT: anthranilate phosphoribosyltransferase | anthranilate + 5-Phospho-alpha-D-ribose 1-diphosphate => Diphosphate + N-(5-Phospho-D-ribosyl)anthranilate | cytoplasm | 2.4.2.18 | PACG_RS25325 or WP_003085203.1 | -
PRAI: phosphoribosylanthranilate isomerase | N-(5-Phospho-D-ribosyl)anthranilate <=> 1-(2-Carboxyphenylamino)-1-deoxy-D-ribulose 5-phosphate | cytoplasm | 5.3.1.24 | PACG_RS19685 | -
IGPS: indole-3-glycerol-phosphate synthase | 1-(2-Carboxyphenylamino)-1-deoxy-D-ribulose 5-phosphate + H+ => C-(3-Indolyl)-glycerol 3-phosphate + CO2 + H2O | cytoplasm | 4.1.1.48 | PACG_RS25320 | -
TRPS1: tryptophan synthase (indoleglycerol phosphate) | C-(3-Indolyl)-glycerol 3-phosphate + L-serine => Glyceraldehyde 3-phosphate + H2O + L-tryptophan | cytoplasm | 4.2.1.20 | (PACG_RS28250 and PACG_RS28255) or PACG_RS30010 | -
TRPS3r: (1S,2R)-1-C-(indol-3-yl)glycerol 3-phosphate | C-(3-Indolyl)-glycerol 3-phosphate <=> Glyceraldehyde 3-phosphate + Indole | cytoplasm | 4.2.1.20 | (PACG_RS28255 and PACG_RS28250) or PACG_RS30010 | -
TRPS2: tryptophan synthase (indole) | Indole + L-serine => H2O + L-tryptophan | cytoplasm | 4.2.1.122, 4.2.1.20 | (PACG_RS28255 and PACG_RS28250) or PACG_RS30010 | -
LTDCL: L-Tryptophan Decarboxy-Lyase | H+ + L-tryptophan => CO2 + Tryptamine | cytoplasm | 4.1.1.28 | PACG_RS08900 | -
TRPO2: L-Tryptophan:Oxygen 2, 3-Oxidoreductase (Decyclizing) | O2 + L-tryptophan => N-formyl-L-kynurenine | cytoplasm | 1.13.11.11, 1.13.11.52 | WP_003120044.1 or PACG_RS17000 or WP_003120044.1 or PACG_RS17000 | -
FKYNH: N-Formyl-L-Kynurenine Amidohydrolase | N-formyl-L-kynurenine + H2O => L-kynurenine + Formate + H+ | cytoplasm | 3.5.1.9 | PACG_RS14665 or WP_003114853.1 | -
ANS2: anthranilate synthase 2 | chorismate + Ammonium => anthranilate + H2O + H+ + Pyruvate | cytoplasm | 4.1.3.27 | ((PACG_RS25420 or PACG_RS36675) and (PACG_RS25330 or PACG_RS36680)) or WP_003116499.1 or PACG_RS35710 | -
FEDHPNTOR: 5-(2-Formylethyl)-4,6-dihydroxypicolinate: NADP+ Oxidoreductase | 5-(beta-Formylethyl)-4,6-dihydroxypicolinate + H2O + NADP+ <=> 5-(beta-Carboxyethyl)-4,6-dihydroxypicolinate + 2 H+ + NADPH | cytoplasm | - | WP_003111187.1 or PACG_RS19705 or PACG_RS20600 | -
FEDHPOR: 5-(2-Formylethyl)-4,6-dihydroxypicolinate: NAD+ Oxidoreductase | 5-(beta-Formylethyl)-4,6-dihydroxypicolinate + H2O + NAD+ <=> 5-(beta-Carboxyethyl)-4,6-dihydroxypicolinate + 2 H+ + NADH | cytoplasm | - | WP_003111187.1 or PACG_RS19705 or PACG_RS20600 | -
HKYNH: 3-Hydroxy-L-Kynurenine Hydrolase | H2O + 3-hydroxy-L-kynurenine => 3-hydroxyanthranilate + L-alanine | cytoplasm | 3.7.1.3 | PACG_RS14660 | -
HMR_4227: Catalase | 2 3-hydroxyanthranilate + 4 O2 => Cinnavalininate + 2 Hydrogen peroxide + 4 H+ + 2 superoxide | cytoplasm | 1.11.1.6 | PACG_RS14960 or WP_003103909.1 or PACG_RS33090 or PACG_RS25020 or WP_003094881.1 or WP_004343237.1 or PACG_RS14205 | -
PCLAD: Picolinic Acid Decarboxylase | cis,cis-2-amino-3-(3-oxoprop-1-enyl)but-2-enedioate + H+ => 2-aminomuconate 6-semialdehyde(1-) + CO2 | cytoplasm | 4.1.1.45 | PACG_RS15590 or WP_003100068.1 | -

Genes: PACG_RS08900, WP_003116296.1, PACG_RS13190, PACG_RS32225, PACG_RS19190, PACG_RS14500, WP_003113978.1, PACG_RS23515, PACG_RS21335, PACG_RS18845, PACG_RS36820, WP_003087747.1, WP_003100416.1, WP_003118077.1, WP_003102247.1, WP_004345417.1, PACG_RS21885, WP_003102299.1, PACG_RS25325, WP_003085203.1, PACG_RS36680, PACG_RS25330, PACG_RS25420, PACG_RS36675, PACG_RS35710, WP_003116499.1, WP_003111187.1, PACG_RS19705, PACG_RS20600, PACG_RS14665, WP_003114853.1, PACG_RS14660, PACG_RS14960, WP_003103909.1, PACG_RS33090, PACG_RS25020, WP_003094881.1, WP_004343237.1, PACG_RS14205, PACG_RS25320, PACG_RS15590, WP_003100068.1, PACG_RS19685, WP_003120044.1, PACG_RS17000, PACG_RS28250, PACG_RS28255, PACG_RS30010